Pathway: Riboflavin metabolism - Treponema pallidum subsp. pallidum Chicago
KEGG pathway tph00740
Organism: Treponema pallidum subsp. pallidum Chicago (Prokaryotes > Bacteria > Spirochaetota > Treponema)
Genes are placed on KEGG's reference pathway by orthology. The organism may not use every step.
Class: Metabolism > Metabolism of cofactors and vitamins

[Reactions]
- Riboflavin => FMN. ATP + Riboflavin <=> ADP + FMN (R00549, EC 2.7.1.26). Catalysed by riboflavin kinase / FMN adenylyltransferase: TPChic_0888.
- FMN => FAD. ATP + FMN <=> Diphosphate + FAD (R00161, EC 2.7.7.2). Catalysed by riboflavin kinase / FMN adenylyltransferase: TPChic_0888.
